Thioalkalivibrio_SEED_model (Leosair/MetNet): Primary bile acid biosynthesis
Organism: an organism or community that the file does not name
7 reactions and 7 genes.
The model file names no subsystems; reactions are grouped by the subsystem or pathway that their identifiers have in BiGG, VMH, KEGG or MetaCyc, so a group may be only a fragment of its pathway.

1. chenodeoxycholoyltaurine amidohydrolase, EC 3.5.1.24, 3.5.1.74
   H2O + Taurochenodeoxycholate <-> Taurine + Chenodiol  (cytosol_0)
   Genes: fig.6666666.1085916.peg.621

2. Taurocholate amidohydrolase, EC 3.5.1.24
   H2O + Taurocholate <-> Taurine + Cholate  (cytosol_0)
   Genes: fig.6666666.1085916.peg.621

3. choloyl-CoA hydrolase, EC 3.1.2.27
   H2O + Choloyl-CoA <-> CoA + 2 H+ + Cholate  (cytosol_0)
   Genes: fig.6666666.1085916.peg.2227

4. Glycocholate amidohydrolase, EC 3.5.1.24
   H2O + Glycocholate <-> Glycine + Cholate  (cytosol_0)
   Genes: fig.6666666.1085916.peg.621

5. Glycochenodeoxycholate amidohydrolase, EC 3.5.1.24
   H2O + Glycochenodeoxycholate <-> Glycine + Chenodiol  (cytosol_0)
   Genes: fig.6666666.1085916.peg.621

6. 3alpha 7alpha 12alpha 24 tetrahydroxy 5beta cholestanoyl CoA NAD plus oxidoreductase, EC 1.1.1.35
   NAD + 3alpha,7alpha,12alpha,24-Tetrahydroxy-5beta-cholestanoyl-CoA <-> NADH + H+ + 3alpha,7alpha,12alpha-Trihydroxy-5beta-24-oxocholestanoyl-CoA  (cytosol_0)
   Genes: fig.6666666.1085916.peg.2715 or fig.6666666.1085916.peg.460 or fig.6666666.1085916.peg.970 or fig.6666666.1085916.peg.2225 or fig.6666666.1085916.peg.248

7. 3alpha 7alpha 24 trihydroxy 5beta cholestanoyl CoA NAD plus oxidoreductase, EC 1.1.1.35
   NAD + 3alpha,7alpha,24-Trihydroxy-5beta-cholestanoyl-CoA <-> NADH + H+ + 3alpha,7alpha-Dihydroxy-5beta-24-oxocholestanoyl-CoA  (cytosol_0)
   Genes: fig.6666666.1085916.peg.2715 or fig.6666666.1085916.peg.248 or fig.6666666.1085916.peg.460 or fig.6666666.1085916.peg.2225 or fig.6666666.1085916.peg.970